De Novo Triacylglycerol Biosynthesis TG(14:1(9Z)/18:0/22:1(13Z)) (SMP0064459, PW065469)

Organism: Mus musculus
Category: Metabolic
Propagated by homology from PW021580

Summary:
A triglyceride (TG, triacylglycerol, TAG, or triacylglyceride) is an ester derived from glycerol and three fatty acids. Triglycerides are the main constituents of body fat in humans and other animals, as well as vegetable fat. They are also present in the blood to enable the bidirectional transference of adipose fat and blood glucose from the liver, and are a major component of human skin oils (Wikipedia). De novo biosynthesis of triglycerides is also known as the phosphatidic acid pathway, and it is mainly associated with the liver and adipose tissue. All membrane-localized enzymes are coloured dark green in the image. First, dihydroxyacetone phosphate (or glycerone phosphate) from glycolysis is used by the cytosolic enzyme glycerol-3-phosphate dehydrogenase [NAD(+)] to synthesize sn-glycerol 3-phosphate. Second, the mitochondrial outer membrane enzyme glycerol-3-phosphate acyltransferase esterifies an acyl-group to the sn-1 position of sn-glycerol 3-phosphate to form 1-acyl-sn-glycerol 3-phosphate (lysophosphatidic acid or LPA). The next three steps are localized to the endoplasmic reticulum membrane. The enzyme 1-acyl-sn-glycerol-3-phosphate acyltransferase converts LPA into phosphatidic acid (1,2-diacyl-sn-glycerol 3-phosphate) by esterifying an acyl-group to the sn-2 position of the glycerol backbone. Next, magnesium-dependent phosphatidate phosphatase catalyzes the conversion of phosphatidic acid into diacylglycerol. Last, the enzyme diacylglycerol O-acyltransferase synthesizes triacylglycerol from diacylglycerol and a fatty acyl-CoA.

Steps:
1. NADH + Dihydroxyacetone phosphate + Hydrogen Ion => NAD + Glycerol 3-phosphate; catalyst: Glycerol-3-phosphate dehydrogenase [NAD(+)], cytoplasmic (Gpd1)
2. Myristoleoyl-CoA + Glycerol 3-phosphate => Coenzyme A + LPA(14:1(9Z)/0:0); catalyst: Glycerol-3-phosphate acyltransferase 1, mitochondrial (Gpam)
3. Transport: LPA(14:1(9Z)/0:0) [Mitochondrial Outer Membrane] => LPA(14:1(9Z)/0:0) [Endoplasmic Reticulum Membrane]
4. Stearoyl-CoA + LPA(14:1(9Z)/0:0) => Coenzyme A + PA(14:1(9Z)/18:0); catalyst: 1-acyl-sn-glycerol-3-phosphate acyltransferase beta (Agpat2)
5. Water + PA(14:1(9Z)/18:0) => DG(14:1(9Z)/18:0/0:0) + Phosphate; catalyst: Phosphatidate phosphatase LPIN1 (Lpin1)
6. DG(14:1(9Z)/18:0/0:0) + Erucoyl-CoA => Coenzyme A + TG(14:1(9Z)/18:0/22:1(13Z)); catalyst: Diacylglycerol O-acyltransferase 1 (Dgat1)

Linked pathways:
Glycolysis via Dihydroxyacetone phosphate

Proteins:
Diacylglycerol O-acyltransferase 1 (Dgat1, Q9Z2A7); Glycerol-3-phosphate acyltransferase 1, mitochondrial (Gpam, Q61586); Phosphatidate phosphatase LPIN1 (Lpin1, Q91ZP3); 1-acyl-sn-glycerol-3-phosphate acyltransferase beta (Agpat2, Q8K3K7); Glycerol-3-phosphate dehydrogenase [NAD(+)], cytoplasmic (Gpd1, P13707)

Metabolites:
Coenzyme A; DG(14:1(9Z)/18:0/0:0); Dihydroxyacetone phosphate; Erucoyl-CoA; Glycerol 3-phosphate; Hydrogen Ion; LPA(14:1(9Z)/0:0); Myristoleoyl-CoA; NAD; NADH; PA(14:1(9Z)/18:0); Phosphate; Stearoyl-CoA; TG(14:1(9Z)/18:0/22:1(13Z)); Water

References:
PMID 8944226